Path2Models BMID000000140279: Novobiocin biosynthesis
Organism: Mycobacterium bovis BCG str. Mexico
2 reactions and 6 genes.
The model assigns no subsystems; reactions are grouped by the KEGG pathway of their KEGG reaction, so a group may be only a fragment of its pathway. Arrows are two-way because the pipeline did not curate directions.

- 2-oxoglutarate + L-tyrosine zwitterion <-> 3-(4-hydroxyphenyl)pyruvate + L-glutamate in the intracellular. L-tyrosine:2-oxoglutarate aminotransferase (EC 2.6.1.1, 2.6.1.5, 2.6.1.57, 2.6.1.9), encoded by BCGMEX_1610 or BCGMEX_2237c or BCGMEX_3834 or MetaCyc_GJXR_3883_MONOMER.
- prephenate + NAD(+) <-> NADH(2-) + CO(2) + 3-(4-hydroxyphenyl)pyruvate in the intracellular. Prephenate:NAD+ oxidoreductase(decarboxylating) (EC 1.3.1.12, 1.3.1.43, 1.3.1.52), encoded by BCGMEX_3814 or MetaCyc_GJXR_3861_MONOMER.

Genes: BCGMEX_1610, BCGMEX_2237c, BCGMEX_3834, MetaCyc_GJXR_3883_MONOMER, BCGMEX_3814, MetaCyc_GJXR_3861_MONOMER